Reactions with no subsystem in Prevotella intermedia 17
Subsystem of AGORA 1.03 Prevotella intermedia 17, a genome-scale metabolic model of Prevotella intermedia 17. It holds 7 reactions and 22 genes.

reaction | equation | compartment | EC | gene rule | PMID
ATP synthase (four protons for one ATP) | ADP [cytosol] + 4 H+ [extracellular space] + phosphate [cytosol] → ATP [cytosol] + H2O [cytosol] + 3 H+ [cytosol] | several | - | 246198.10.peg.2150 and 246198.10.peg.2151 and 246198.10.peg.2152 and 246198.10.peg.2153 and 246198.10.peg.2154 and 246198.10.peg.2155 and 246198.10.peg.2157 and 246198.10.peg.2158 | -
cytochrome oxidase bd (ubiquinol-8: 2 protons) | 2 H+ [cytosol] + 0.5 O2 [cytosol] + Ubiquinol-8 [cytosol] → H2O [cytosol] + 2 H+ [extracellular space] + Ubiquinone-8 [cytosol] | several | - | 246198.10.peg.321 and 246198.10.peg.322 | -
cytochrome oxidase bd (menaquinol-8: 2 protons) | 2 H+ [cytosol] + Menaquinol 8 [cytosol] + 0.5 O2 [cytosol] → H2O [cytosol] + 2 H+ [extracellular space] + Menaquinone 8 [cytosol] | several | - | 246198.10.peg.321 and 246198.10.peg.322 | -
biomass296 | 0.0030965 10-Formyltetrahydrofolate + 0.0030965 2-Demethylmenaquinone 8 + 0.0030965 5-Methyltetrahydrofolate + 0.0030965 acyl carrier protein + 0.025011 Peptidoglycan polymer (n subunits) + 0.0030965 Adenosylcobalamin + 0.42793 L-alanine + 0.0030965 S-Adenosyl-L-methionine + 0.2467 L-argininium(1+) + 0.20083 L-asparagine + 0.20083 L-aspartate(1-) + 40.1102 ATP + 0.0030965 calcium(2+) + 0.0030965 Chloride + 0.010648 cardiolipin (tetraoctadecanoyl, n-C18:0) + 0.010648 cardiolipin (14-methyl-hexadecanoyl, anteiso-C17) + 0.010648 cardiolipin (15-methyl-hexadecanoyl, iso-C17) + 0.0030965 CoA + 0.0030965 Co2+ + 0.025011 core oligosaccharide lipid A + 0.084104 CTP + 0.0030965 Cu2+ + 0.076146 L-cysteine + 0.018112 dATP + 0.013932 dCTP + 0.013932 dGTP + DNA replication + 0.018112 dTTP + 0.0030965 FAD + 0.0030965 Fe2+ + 0.0030965 Fe3+ + 0.21909 L-glutamine + 0.21909 L-glutamate(1-) + 0.50987 Glycine + 0.0030965 Reduced glutathione + 0.13541 GTP + 35.5403 H2O + 0.079264 L-histidine + 0.2418 L-isoleucine + 0.0030965 potassium + 0.37539 L-leucine + 0.28544 L-lysinium(1+) + 0.1278 L-methionine + 0.0030965 magnesium + 0.0030965 Mn2+ + 0.0030965 Menaquinone 8 + 0.0030965 NAD+ + 0.0030965 NADP+ + 0.010648 phosphatidylethanolamine (dioctadecanoyl, n-C18:0) + 0.010648 Phosphatidylethanolamine (14-methyl-hexadecanoyl, anteiso-C17) + 0.010648 Phosphatidylethanolamine (15-methyl-hexadecanoyl, iso-C17) + 0.010648 Phosphatidylglycerol (dioctadecanoyl, n-C18:0) + 0.010648 Phosphatidylglycerol (14-methyl-hexadecanoyl, anteiso-C17) + 0.010648 Phosphatidylglycerol (15-methyl-hexadecanoyl, iso-C17) + 0.15452 L-phenylalanine + 0.0030965 Protoheme + 0.18435 L-proline + Protein biosynthesis + 0.0030965 Putrescine + 0.0030965 Pyridoxal 5-phosphate + 0.0030965 Ubiquinone-8 + 0.0030965 Riboflavin + RNA transcription + 0.17946 L-serine + 0.0030965 Siroheme + 0.0030965 sulfate + 0.0030965 Spermidine + 0.0030965 5,6,7,8-Tetrahydrofolate + 0.0030965 Thiamine diphosphate + 0.21107 L-threonine + 0.047202 L-tryptophan + 0.12068 L-tyrosine + 0.025011 Undecaprenyl diphosphate + 0.090832 UTP + 0.35223 L-valine + 0.0030965 Zinc → 0.025011 Peptidoglycan polymer (n-1 subunits) + 40 ADP + 0.0030965 apoprotein + Produced biomass + 0.0030965 Cobinamide + 0.0030965 5,6-Dimethylbenzimidazole + 40 H+ + 39.9969 phosphate + 0.48461 Diphosphate | cytosol | - | - | -
hydrogenase (ubiquinone-8: 2 protons) | Hydrogen [cytosol] + 2 H+ [cytosol] + Ubiquinone-8 [cytosol] → 2 H+ [extracellular space] + Ubiquinol-8 [cytosol] | several | - | g.26179.CDS.18 | -
NADH dehydrogenase (ubiquinone-8 & 3.5 protons) | 4.5 H+ [cytosol] + NADH [cytosol] + Ubiquinone-8 [cytosol] → 3.5 H+ [extracellular space] + NAD+ [cytosol] + Ubiquinol-8 [cytosol] | several | 1.6.5.3 | (g.26179.CDS.169) and (g.26179.CDS.166) and (g.26179.CDS.251) and (g.26179.CDS.62) and (g.26179.CDS.687) and (g.26179.CDS.404) and (g.26179.CDS.486) and (g.26179.CDS.333) and (g.26179.CDS.813) and (g.26179.CDS.521) and (g.26179.CDS.333) | -
Cytochrome c nitrite reductase | 6 Ferricytochrome c + 2 H2O + Ammonium ⇌ 6 Ferrocytochrome C + 8 H+ + Nitrite | cytosol | - | g.26179.CDS.1656 | -

Genes: 246198.10.peg.2150, 246198.10.peg.2151, 246198.10.peg.2152, 246198.10.peg.2153, 246198.10.peg.2154, 246198.10.peg.2155, 246198.10.peg.2157, 246198.10.peg.2158, 246198.10.peg.321, 246198.10.peg.322, g.26179.CDS.18, g.26179.CDS.169, g.26179.CDS.166, g.26179.CDS.251, g.26179.CDS.62, g.26179.CDS.687, g.26179.CDS.404, g.26179.CDS.486, g.26179.CDS.333, g.26179.CDS.813, g.26179.CDS.521, g.26179.CDS.1656